Sulfur metabolism in Escherichia coli O127:H6 (strain E2348/69 / EPEC)
Subsystem of Path2Models BMID000000140531, a genome-scale metabolic model of Escherichia coli O127:H6 (strain E2348/69 / EPEC). It holds 17 reactions and 27 genes.
The model assigns no subsystems; reactions are grouped by the KEGG pathway of their KEGG reaction, so a group may be only a fragment of its pathway. Arrows are two-way because the pipeline did not curate directions.

1. O3-acetyl-L-serine:hydrogen-sulfide 2-amino-2-carboxyethyltransferase (MNXR30965_i), EC 2.5.1.47, 2.5.1.49, 2.5.1.65, 4.2.99.8
   acetate + L-cysteine zwitterion <=> O-acetyl-L-serine zwitterion + hydrogen sulfide  (intracellular)
   Genes: E2348C_2600 or E2348C_2606 or MetaCyc_GJAO_2688_MONOMER or MetaCyc_GJAO_2694_MONOMER
   KEGG R00897

2. acetyl-CoA:L-serine O-acetyltransferase (MNXR4808_i), EC 2.3.1.30
   CoA + O-acetyl-L-serine zwitterion <=> acetyl-CoA(4-) + L-serine  (intracellular)
   Genes: E2348C_3856 or MetaCyc_GJAO_3997_MONOMER
   KEGG R00586

3. O4-succinyl-L-homoserine:hydrogen sulfide S-(3-amino-3-carboxypropyl)transferase (MNXR32404_i), EC 2.5.1.-, 2.5.1.48, 4.2.99.9
   O-succinyl-L-homoserinate(1-) + hydrogen sulfide <=> homocysteine zwitterion + succinate(2-)  (intracellular)
   Genes: E2348C_4243
   KEGG R01288

4. Taurine, 2-oxoglutarate:O2 oxidoreductase (sulfite-forming) (MNXR4987_i), EC 1.14.11.17
   CO(2) + ammonioacetaldehyde + succinate(2-) + HSO(3)(-) <=> 2-oxoglutarate + taurine + dioxygen  (intracellular)
   Genes: E2348C_0308 or MetaCyc_GJAO_320_MONOMER
   KEGG R05320

5. methanesulfonate,NADH:oxygen oxidoreductase (MNXR8938_i), EC 1.14.13.111
   H2O + formaldehyde + NAD(+) + HSO(3)(-) <=> H(+) + NADH(2-) + methanesulfonate + dioxygen  (intracellular)
   Genes: MetaCyc_GJAO_961_MONOMER
   KEGG R09513

6. alkanesulfonate, reduced-FMN:oxygen oxidoreductase (MNXR60372_i), EC 1.14.14.5
   2 H(+) + H2O + aldehyde + flavin mononucleotide + HSO(3)(-) <=> FMNH2 + dioxygen + an alkanesulfonate  (intracellular)
   Genes: MetaCyc_GJAO_961_MONOMER
   KEGG R07210

7. hydrogen-sulfide:NADP+ oxidoreductase (MNXR32737_i), EC 1.8.1.2, 1.8.2.2
   3 H2O + 3 NADP(+) + hydrogen sulfide <=> 3 H(+) + 3 NADPH + HSO(3)(-)  (intracellular)
   Genes: E2348C_3026 or E2348C_3027 or MetaCyc_GJAO_3132_MONOMER or MetaCyc_GJAO_3133_MONOMER
   KEGG R00858

8. adenosine 3',5'-bisphosphate,sulfite:oxidized-thioredoxin oxidoreductase (3'-phosphoadenosine-5'-phosphosulfate -forming) (MNXR4102_i), EC 1.8.4.8
   H(+) + thioredoxin disulfide + adenosine 3',5'-bisphosphate + HSO(3)(-) <=> thioredoxin + 3'-phosphoadenosine-5'-phosphosulfate  (intracellular)
   Genes: E2348C_3025 or MetaCyc_GJAO_3131_MONOMER or MetaCyc_GJAO_3132_MONOMER or MetaCyc_GJAO_3133_MONOMER
   KEGG R02021

9. ATP:adenylylsulfate 3'-phosphotransferase (MNXR513_i), EC 2.7.1.25
   H(+) + 3'-phosphoadenosine-5'-phosphosulfate + ADP <=> adenosine 5'-phosphosulfate + ATP  (intracellular)
   Genes: E2348C_3020 or E2348C_4545 or MetaCyc_GJAO_3126_MONOMER
   KEGG R00509

10. ATP:sulfate adenylyltransferase (MNXR4764_i), EC 2.7.7.4
   H(+) + ATP + sulfate <=> diphosphate(3-) + adenosine 5'-phosphosulfate  (intracellular)
   Genes: E2348C_3021 or E2348C_3022 or MetaCyc_GJAO_3127_MONOMER or MetaCyc_GJAO_3128_MONOMER
   KEGG R00529

11. 3'-Phospho-5'-adenylyl sulfate 3'-phosphohydrolase (MNXR966_i), EC 3.1.3.7
   H2O + 3'-phosphoadenosine-5'-phosphosulfate <=> adenosine 5'-phosphosulfate + phosphate  (intracellular)
   Genes: E2348C_4545 or E2348C_3020
   KEGG R00508

12. ADP:sulfate adenylyltransferase (MNXR4859_i), EC 2.7.7.5
   H(+) + sulfate + ADP <=> adenosine 5'-phosphosulfate + phosphate  (intracellular)
   Genes: E2348C_3021 or E2348C_3022
   KEGG R00530

13. Adenylylsulfate sulfohydrolase (MNXR5457_i), EC 3.6.2.1
   H2O + adenosine 5'-phosphosulfate <=> 2 H(+) + AMP + sulfate  (intracellular)
   Genes: E2348C_3021 or E2348C_3022
   KEGG R00531

14. Hydrogen-sulfide:ferredoxin oxidoreductase (MNXR56739_i), EC 1.8.7.1
   8 H(+) + 3 reduced ferredoxin + HSO(3)(-) <=> 3 oxidized ferredoxin + 3 H2O + hydrogen sulfide  (intracellular)
   Genes: E2348C_3026 or E2348C_3027 or MetaCyc_GJAO_3132_MONOMER or MetaCyc_GJAO_3133_MONOMER
   KEGG R00859

15. hydrogen-sulfide:acceptor oxidoreductase (MNXR56720_i), EC 1.8.99.1
   3 H2O + hydrogen sulfide + an oxidized electron acceptor <=> 6 H(+) + AH2 + HSO(3)(-)  (intracellular)
   Genes: E2348C_3026 or E2348C_3027 or MetaCyc_GJAO_3132_MONOMER or MetaCyc_GJAO_3133_MONOMER
   KEGG R00861

16. thiosulfate:cyanide sulfurtranserase (MNXR1326_i), EC 2.8.1.1
   H(+) + hydrogen cyanide + trioxidosulfanidosulfate(1-) <=> H(+) + isothiocyanic acid + HSO(3)(-)  (intracellular)
   Genes: MetaCyc_GJAO_1548_MONOMER or MetaCyc_GJAO_1943_MONOMER or MetaCyc_GJAO_3805_MONOMER
   KEGG R01931

17. Succinyl-CoA:L-homoserine O-succinyltransferase (MNXR3051_i), EC 2.3.1.46
   CoA + O-succinyl-L-homoserinate(1-) <=> L-homoserine zwitterion + succinyl-CoA(5-)  (intracellular)
   Genes: E2348C_4316
   KEGG R01777